GCF_001425355 (apachecolab/GEM-Generation-Pipeline): Vitamin B6 metabolism
Organism: an organism or community that the file does not name
3 reactions and 2 genes.
The model file names no subsystems; reactions are grouped by the subsystem or pathway that their identifiers have in BiGG, VMH, KEGG or MetaCyc, so a group may be only a fragment of its pathway.

- Pyridoxamine + Pyruvate <=> L-Alanine + Pyridoxal in the cytosol. Pyridoxamine-pyruvic transaminase, no gene assigned.
- H+ + Nicotinamide adenine dinucleotide phosphate - reduced + Pyridoxal => Nicotinamide adenine dinucleotide phosphate + Pyridoxine in the cytosol. Pyridoxine:NADP+ 4-oxidoreductase (EC 1.1.1.65), encoded by WP_055979269.1.
- O2 + Pyridoxine => Hydrogen peroxide + Pyridoxal in the cytosol. Pyridoxine oxidase (EC 1.1.3.12, 1.4.3.5), encoded by WP_055984495.1.